Pyruvate metabolism in an organism or community that the file does not name
Subsystem of 1338_or_mb1_mdr_rdr_dp_mb2_lib_bz_fix (JorgeAEP/JorgeEspejel_MasterThesis), a genome-scale metabolic model of an organism or community that the file does not name. It holds 14 reactions and 11 genes.
The model file names no subsystems; reactions are grouped by the subsystem or pathway that their identifiers have in BiGG, VMH, KEGG or MetaCyc, so a group may be only a fragment of its pathway.

1. AADb
   Acetate + ATP ⇌ Diphosphate + Acetyl-adenylate  (cytosol)
   Genes: JHFHOD_02808

2. AADa
   Coenzyme A + Acetyl-adenylate ⇌ Acetyl-CoA + AMP  (cytosol)
   Genes: JHFHOD_02808

3. Acetaldehyde dehydrogenase (acetylating), EC 1.2.1.10
   Acetaldehyde + Coenzyme A + Nicotinamide adenine dinucleotide ⇌ Acetyl-CoA + H+ + Nicotinamide adenine dinucleotide - reduced  (cytosol)
   Genes: JHFHOD_02912
   Rhea 23288, 23289; KEGG R00228; MetaNetX MNXR95210

4. Acetate kinase, EC 2.7.2.1, 2.7.2.15
   Acetate + ATP ⇌ Acetyl phosphate + ADP  (cytosol)
   Genes: JHFHOD_05039
   Rhea 11352, 11353; KEGG R00315; MetaNetX MNXR95269

5. Acetyl-CoA synthetase, EC 6.2.1.1
   Acetate + ATP + Coenzyme A → Acetyl-CoA + AMP + Diphosphate  (cytosol)
   Genes: JHFHOD_02808
   Rhea 23176, 23177; KEGG R00235; MetaNetX MNXR95413

6. Aldose reductase (acetol)
   Acetol cytosol + H+ + Nicotinamide adenine dinucleotide phosphate - reduced → (S)-Propane-1,2-diol + Nicotinamide adenine dinucleotide phosphate  (cytosol)
   Genes: JHFHOD_00381
   MetaNetX MNXR95789

7. (S)-Malate:(acceptor) oxidoreductase, EC 1.1.5.4
   Flavin adenine dinucleotide oxidized + L-Malate → Flavin adenine dinucleotide reduced + Oxaloacetate  (cytosol)
   Genes: JHFHOD_01432
   Rhea 31291, 31292; KEGG R01257; MetaNetX MNXR97508

8. Sodium transport out via ABC system, EC 3.6.3.15, 3.6.3.7
   ATP [cytosol] + H2O [cytosol] + Sodium [cytosol] → ADP [cytosol] + H+ [cytosol] + Sodium [extracellular space] + Phosphate [cytosol]
   Genes: JHFHOD_02586
   Rhea 14633, 14634; MetaNetX MNXR101802

9. PANO
   H2O + Methylglyoxal + Nicotinamide adenine dinucleotide → 2 H+ + Nicotinamide adenine dinucleotide - reduced + Pyruvate  (cytosol)
   Genes: JHFHOD_03220

10. D3AIBT
   D-3-Amino-isobutanoate + Pyruvate ⇌ 2-Methyl-3-oxopropanoate + L-Alanine  (cytosol)

11. Alcohol dehydrogenase  reverse rxn  acetaldehyde   ethanol, EC 1.1.1.1, 1.1.1.71
   Acetaldehyde + H+ + Nicotinamide adenine dinucleotide - reduced ⇌ Ethanol + Nicotinamide adenine dinucleotide  (cytosol)
   Genes: JHFHOD_01141 or JHFHOD_02912 or JHFHOD_03794
   Rhea 25290, 25291; KEGG R00754; MetaNetX MNXR95725

12. Alcohol dehydrogenase (ethanol), EC 1.1.1.1, 1.1.1.71
   Ethanol + Nicotinamide adenine dinucleotide ⇌ Acetaldehyde + H+ + Nicotinamide adenine dinucleotide - reduced  (cytosol)
   Genes: JHFHOD_03794
   Rhea 25290, 25291; KEGG R00754; MetaNetX MNXR95725

13. MLG
   Reduced glutathione + H+ + Methylglyoxal → S-lactoyl-glutathione  (cytosol)
   Genes: JHFHOD_03532

14. SLGH
   H2O + S-lactoyl-glutathione → Reduced glutathione + 2 H+ + D-Lactate  (cytosol)
   Genes: JHFHOD_03250

Genes: JHFHOD_02808, JHFHOD_02912, JHFHOD_05039, JHFHOD_01141, JHFHOD_03794, JHFHOD_00381, JHFHOD_01432, JHFHOD_03532, JHFHOD_02586, JHFHOD_03220, JHFHOD_03250